Fatty acid metabolism - Rathayibacter sp. VKM Ac-2759
KEGG pathway rath01212
Organism: Rathayibacter sp. VKM Ac-2759 (Prokaryotes > Bacteria > Actinomycetota > Rathayibacter)
Genes are placed on KEGG's reference pathway by orthology. The organism may not use every step.
Only part of this genome's gene assignments is listed here.
Class: Pathway map

## Reactions
* Acetyl-[acyl-carrier protein] + Malonyl-[acyl-carrier protein] => Acetoacetyl-[acp]. Acetyl-[acyl-carrier protein] + Malonyl-[acyl-carrier protein] <=> Acetoacetyl-[acp] + CO2 + Acyl-carrier protein (R04355, EC 2.3.1.179). Catalysed by 3-oxoacyl-[acyl-carrier-protein] synthase II: fabF (GSU68_10370).
* Butyryl-[acp] + Malonyl-[acyl-carrier protein] => 3-Oxohexanoyl-[acp]. Butyryl-[acp] + Malonyl-[acyl-carrier protein] <=> 3-Oxohexanoyl-[acp] + CO2 + Acyl-carrier protein (R04952, EC 2.3.1.179). Catalysed by 3-oxoacyl-[acyl-carrier-protein] synthase II: fabF.
* Hexanoyl-[acp] + Malonyl-[acyl-carrier protein] => 3-Oxooctanoyl-[acp]. Hexanoyl-[acp] + Malonyl-[acyl-carrier protein] <=> 3-Oxooctanoyl-[acp] + CO2 + Acyl-carrier protein (R04957, EC 2.3.1.179). Catalysed by 3-oxoacyl-[acyl-carrier-protein] synthase II: fabF.
* Octanoyl-[acp] + Malonyl-[acyl-carrier protein] => 3-Oxodecanoyl-[acp]. Octanoyl-[acp] + Malonyl-[acyl-carrier protein] <=> 3-Oxodecanoyl-[acp] + CO2 + Acyl-carrier protein (R04960, EC 2.3.1.179). Catalysed by 3-oxoacyl-[acyl-carrier-protein] synthase II: fabF.
* Decanoyl-[acp] + Malonyl-[acyl-carrier protein] => 3-Oxododecanoyl-[acp]. Decanoyl-[acp] + Malonyl-[acyl-carrier protein] <=> 3-Oxododecanoyl-[acp] + CO2 + Acyl-carrier protein (R04963, EC 2.3.1.179). Catalysed by 3-oxoacyl-[acyl-carrier-protein] synthase II: fabF.
* Dodecanoyl-[acyl-carrier protein] + Malonyl-[acyl-carrier protein] => 3-Oxotetradecanoyl-[acp]. Dodecanoyl-[acyl-carrier protein] + Malonyl-[acyl-carrier protein] <=> 3-Oxotetradecanoyl-[acp] + CO2 + Acyl-carrier protein (R04726, EC 2.3.1.179). Catalysed by 3-oxoacyl-[acyl-carrier-protein] synthase II: fabF.
* Tetradecanoyl-[acp] + Malonyl-[acyl-carrier protein] => 3-Oxohexadecanoyl-[acp]. Tetradecanoyl-[acp] + Malonyl-[acyl-carrier protein] <=> 3-Oxohexadecanoyl-[acp] + CO2 + Acyl-carrier protein (R04968, EC 2.3.1.179). Catalysed by 3-oxoacyl-[acyl-carrier-protein] synthase II: fabF.
* Acetyl-CoA => Malonyl-CoA. ATP + Acetyl-CoA + HCO3- <=> ADP + Orthophosphate + Malonyl-CoA (R00742, EC 6.4.1.2). Catalysed by acetyl-CoA carboxylase, biotin carboxylase subunit: GSU68_08940.
* Hexadecanoic acid => Palmitoyl-CoA. ATP + Hexadecanoic acid + CoA <=> AMP + Palmitoyl-CoA + Diphosphate (R01280, EC 6.2.1.3). Catalysed by long-chain-fatty-acid---CoA ligase: GSU68_07705.
* Hexadecanoyl-[acp] => 3-Oxostearoyl-[acp]. Hexadecanoyl-[acp] + Malonyl-[acyl-carrier protein] <=> 3-Oxostearoyl-[acp] + Acyl-carrier protein + CO2 (R07762, EC 2.3.1.179). Catalysed by 3-oxoacyl-[acyl-carrier-protein] synthase II: fabF.

## Modules complete in this genome
* beta-Oxidation, acyl-CoA synthesis (M00086)
